Pathway: Carbon metabolism - Streptomyces huasconensis
KEGG pathway shk01200
Organism: Streptomyces huasconensis (Prokaryotes > Bacteria > Actinomycetota > Streptomyces)
Genes are placed on KEGG's reference pathway by orthology. The organism may not use every step.
Class: Pathway map

Carbon metabolism is the most basic aspect of life. This map presents an overall view of central carbon metabolism, where the number of carbons is shown for each compound denoted by a circle, excluding a cofactor (CoA, CoM, THF, or THMPT) that is replaced by an asterisk. The map contains carbon utilization pathways of glycolysis (map00010), pentose phosphate pathway (map00030), and citrate cycle (map00020), and six known carbon fixation pathways (map00710 and map00720) as well as some pathways of methane metabolism (map00680). The six carbon fixation pathways are: (1) reductive pentose phosphate cycle (Calvin cycle) in plants and cyanobacteria that perform oxygenic photosynthesis, (2) reductive citrate cycle in photosynthetic green sulfur bacteria and some chemolithoautotrophs, (3) 3-hydroxypropionate bi-cycle in photosynthetic green nonsulfur bacteria, two variants of 4-hydroxybutyrate pathways in Crenarchaeota called (4) hydroxypropionate-hydroxybutyrate cycle and (5) dicarboxylate-hydroxybutyrate cycle, and (6) reductive acetyl-CoA pathway in methanogenic bacteria.

Pentose phosphate pathway (Pentose phosphate cycle) (module M00004, complete in this genome)
1. beta-D-Glucose 6-phosphate => D-Glucono-1,5-lactone 6-phosphate. beta-D-Glucose 6-phosphate + NADP+ <=> D-Glucono-1,5-lactone 6-phosphate + NADPH + H+ (R02736, EC 1.1.1.363, 1.1.1.49). Catalysed by glucose-6-phosphate 1-dehydrogenase: zwf (J2N69_08045). Alternatively: beta-D-Glucose 6-phosphate + NAD+ <=> D-Glucono-1,5-lactone 6-phosphate + NADH + H+ (R10907, EC 1.1.1.363). Catalysed by glucose-6-phosphate 1-dehydrogenase: zwf.
2. D-Glucono-1,5-lactone 6-phosphate => 6-Phospho-D-gluconate. D-Glucono-1,5-lactone 6-phosphate + H2O <=> 6-Phospho-D-gluconate (R02035, EC 3.1.1.31). Catalysed by 6-phosphogluconolactonase: pgl (J2N69_08055); 6-phosphogluconolactonase: J2N69_34980.
3. 6-Phospho-D-gluconate => D-Ribulose 5-phosphate. 6-Phospho-D-gluconate + NADP+ <=> D-Ribulose 5-phosphate + CO2 + NADPH + H+ (R01528, EC 1.1.1.44). Catalysed by 6-phosphogluconate dehydrogenase: gnd (J2N69_18585). Alternatively: 6-Phospho-D-gluconate + NAD+ <=> D-Ribulose 5-phosphate + CO2 + NADH + H+ (R10221, EC 1.1.1.343). Catalysed by 6-phosphogluconate dehydrogenase: gnd.
4. D-Ribulose 5-phosphate <=> D-Xylulose 5-phosphate (R01529, EC 5.1.3.1). Catalysed by ribulose-phosphate 3-epimerase: rpe (J2N69_05380).
5. From the product of step 3: D-Ribulose 5-phosphate <=> D-Ribose 5-phosphate. D-Ribose 5-phosphate <=> D-Ribulose 5-phosphate (R01056, EC 5.3.1.6). Catalysed by ribose 5-phosphate isomerase B: J2N69_12090.
6. D-Ribose 5-phosphate + D-Xylulose 5-phosphate <=> Sedoheptulose 7-phosphate + D-Glyceraldehyde 3-phosphate. Sedoheptulose 7-phosphate + D-Glyceraldehyde 3-phosphate <=> D-Ribose 5-phosphate + D-Xylulose 5-phosphate (R01641, EC 2.2.1.1). Catalysed by transketolase: J2N69_02355, J2N69_02360, tkt (J2N69_08035), J2N69_31695, J2N69_33000, J2N69_33005.
7. Sedoheptulose 7-phosphate + D-Glyceraldehyde 3-phosphate <=> D-Erythrose 4-phosphate + D-Fructose 6-phosphate (R08575, EC 2.2.1.2). Catalysed by transaldolase: tal (J2N69_08040).
8. D-Erythrose 4-phosphate + D-Xylulose 5-phosphate <=> D-Fructose 6-phosphate + D-Glyceraldehyde 3-phosphate. D-Fructose 6-phosphate + D-Glyceraldehyde 3-phosphate <=> D-Erythrose 4-phosphate + D-Xylulose 5-phosphate (R01067, EC 2.2.1.1). Catalysed by transketolase: J2N69_02355, J2N69_02360, tkt, J2N69_31695, J2N69_33000, J2N69_33005.
9. D-Fructose 6-phosphate <=> alpha-D-Glucose 6-phosphate. alpha-D-Glucose 6-phosphate <=> D-Fructose 6-phosphate (R13199, EC 5.3.1.9). Catalysed by glucose-6-phosphate isomerase: pgi (J2N69_08065).
10. alpha-D-Glucose 6-phosphate <=> beta-D-Glucose 6-phosphate (R02739, EC 5.3.1.9). Catalysed by glucose-6-phosphate isomerase: pgi.

Glycolysis (Embden-Meyerhof pathway), glucose => pyruvate (module M00001, complete in this genome)
1. alpha-D-Glucose => alpha-D-Glucose 6-phosphate. ATP + alpha-D-Glucose <=> ADP + alpha-D-Glucose 6-phosphate (R01786, EC 2.7.1.2). Catalysed by glucokinase: J2N69_04070, J2N69_09160, J2N69_16660, J2N69_30840. Alternatively: Polyphosphate + alpha-D-Glucose <=> Polyphosphate + alpha-D-Glucose 6-phosphate (R02189, EC 2.7.1.63). Catalysed by polyphosphate glucokinase: J2N69_23790.
2. alpha-D-Glucose 6-phosphate <=> D-Fructose 6-phosphate. Reaction R13199 (pgi), as in step 9 of module M00004.
3. D-Fructose 6-phosphate => D-Fructose 1,6-bisphosphate. ATP + D-Fructose 6-phosphate <=> ADP + D-Fructose 1,6-bisphosphate (R00756, EC 2.7.1.11). Catalysed by ATP-dependent phosphofructokinase / diphosphate-dependent phosphofructokinase: J2N69_01830, J2N69_09125, J2N69_25765.
4. D-Fructose 1,6-bisphosphate <=> Glycerone phosphate + D-Glyceraldehyde 3-phosphate (R01068, EC 4.1.2.13). Catalysed by fructose-bisphosphate aldolase, class II: J2N69_16675, fbaA (J2N69_19585).
5. Glycerone phosphate <=> D-Glyceraldehyde 3-phosphate. D-Glyceraldehyde 3-phosphate <=> Glycerone phosphate (R01015, EC 5.3.1.1). Catalysed by triosephosphate isomerase (TIM): tpiA (J2N69_08080).
6. D-Glyceraldehyde 3-phosphate <=> 3-Phospho-D-glyceroyl phosphate. D-Glyceraldehyde 3-phosphate + Orthophosphate + NAD+ <=> 3-Phospho-D-glyceroyl phosphate + NADH + H+ (R01061, EC 1.2.1.12). Catalysed by glyceraldehyde 3-phosphate dehydrogenase (phosphorylating): gap (J2N69_08090), J2N69_32650, gap (J2N69_35850).
7. 3-Phospho-D-glyceroyl phosphate <=> 3-Phospho-D-glycerate. ATP + 3-Phospho-D-glycerate <=> ADP + 3-Phospho-D-glyceroyl phosphate (R01512, EC 2.7.2.3). Catalysed by phosphoglycerate kinase: J2N69_08085.
8. 3-Phospho-D-glycerate <=> 2-Phospho-D-glycerate. 2-Phospho-D-glycerate <=> 3-Phospho-D-glycerate (R01518, EC 5.4.2.11). Catalysed by 2,3-bisphosphoglycerate-dependent phosphoglycerate mutase: J2N69_16890; 2,3-bisphosphoglycerate-dependent phosphoglycerate mutase: J2N69_02440.
9. 2-Phospho-D-glycerate <=> Phosphoenolpyruvate. 2-Phospho-D-glycerate <=> Phosphoenolpyruvate + H2O (R00658, EC 4.2.1.11). Catalysed by enolase 1/2/3: eno (J2N69_14430).
10. Phosphoenolpyruvate => Pyruvate. ATP + Pyruvate <=> ADP + Phosphoenolpyruvate (R00200, EC 2.7.1.40). Catalysed by pyruvate kinase: pyk (J2N69_08525), pyk (J2N69_25750).

Citrate cycle (TCA cycle, Krebs cycle) (module M00009, complete in this genome)
1. Acetyl-CoA + Oxaloacetate <=> Citrate. Citrate + CoA <=> Acetyl-CoA + H2O + Oxaloacetate (R00351, EC 2.3.3.1). Catalysed by citrate synthase: J2N69_12480, J2N69_15795.
2. Citrate => Isocitrate. Citrate <=> cis-Aconitate + H2O (R01325, EC 4.2.1.3). Catalysed by aconitate hydratase: acnA (J2N69_29120). Then: Isocitrate <=> cis-Aconitate + H2O (R01900, EC 4.2.1.3). Catalysed by aconitate hydratase: acnA. Alternatively: Citrate <=> Isocitrate (R01324, EC 4.2.1.3). Catalysed by aconitate hydratase: acnA.
3. Isocitrate => 2-Oxoglutarate. Isocitrate + NADP+ <=> Oxalosuccinate + NADPH + H+ (R01899, EC 1.1.1.42). Catalysed by isocitrate dehydrogenase: J2N69_05975. Then: Oxalosuccinate <=> 2-Oxoglutarate + CO2 (R00268, EC 1.1.1.42). Catalysed by isocitrate dehydrogenase: J2N69_05975. Alternatively: Isocitrate + NADP+ <=> 2-Oxoglutarate + CO2 + NADPH + H+ (R00267, EC 1.1.1.42). Catalysed by isocitrate dehydrogenase: J2N69_05975.
4. 2-Oxoglutarate + Enzyme N6-(lipoyl)lysine => [Dihydrolipoyllysine-residue succinyltransferase] S-succinyldihydrolipoyllysine. 2-Oxoglutarate + Thiamin diphosphate <=> 3-Carboxy-1-hydroxypropyl-ThPP + CO2 (R00621, EC 1.2.4.2). Catalysed by multifunctional 2-oxoglutarate metabolism enzyme: J2N69_25125. Then: 3-Carboxy-1-hydroxypropyl-ThPP + Enzyme N6-(lipoyl)lysine <=> [Dihydrolipoyllysine-residue succinyltransferase] S-succinyldihydrolipoyllysine + Thiamin diphosphate (R03316, EC 1.2.4.2). Catalysed by multifunctional 2-oxoglutarate metabolism enzyme: J2N69_25125. Alternatively: 2-Oxoglutarate + Enzyme N6-(lipoyl)lysine <=> [Dihydrolipoyllysine-residue succinyltransferase] S-succinyldihydrolipoyllysine + CO2 (R01700, EC 1.2.4.2). Catalysed by multifunctional 2-oxoglutarate metabolism enzyme: J2N69_25125.
5. [Dihydrolipoyllysine-residue succinyltransferase] S-succinyldihydrolipoyllysine => Succinyl-CoA + Enzyme N6-(dihydrolipoyl)lysine. Succinyl-CoA + Enzyme N6-(dihydrolipoyl)lysine <=> CoA + [Dihydrolipoyllysine-residue succinyltransferase] S-succinyldihydrolipoyllysine (R02570, EC 2.3.1.61). Catalysed by multifunctional 2-oxoglutarate metabolism enzyme: J2N69_25125.
6. Enzyme N6-(dihydrolipoyl)lysine => Enzyme N6-(lipoyl)lysine. Enzyme N6-(dihydrolipoyl)lysine + NAD+ <=> Enzyme N6-(lipoyl)lysine + NADH + H+ (R07618, EC 1.8.1.4). Catalysed by dihydrolipoyl dehydrogenase: lpdA (J2N69_01725), lpdA (J2N69_09405).
  Alternative to steps 4-5: 2-Oxoglutarate <=> Succinyl-CoA. 2 Reduced ferredoxin + Succinyl-CoA + CO2 + 2 H+ <=> 2 Oxidized ferredoxin + 2-Oxoglutarate + CoA (R01197, EC 1.2.7.11, 1.2.7.3). Catalysed by 2-oxoglutarate/2-oxoacid ferredoxin oxidoreductase subunit alpha: J2N69_21755; 2-oxoglutarate/2-oxoacid ferredoxin oxidoreductase subunit beta: J2N69_21750.
7. Succinyl-CoA <=> Succinate. ATP + Succinate + CoA <=> ADP + Orthophosphate + Succinyl-CoA (R00405, EC 6.2.1.5). Catalysed by succinyl-CoA synthetase alpha subunit: sucD (J2N69_22535); succinyl-CoA synthetase beta subunit: sucC (J2N69_22530).
8. Succinate <=> Fumarate. Quinone + Succinate <=> Hydroquinone + Fumarate (R02164, EC 1.3.5.1). Catalysed by succinate dehydrogenase flavoprotein subunit: sdhA (J2N69_22805), J2N69_24125, J2N69_33890; succinate dehydrogenase iron-sulfur subunit: J2N69_22800, J2N69_24120, J2N69_33895; succinate dehydrogenase cytochrome b subunit: sdhC (J2N69_22815), J2N69_33885; succinate dehydrogenase membrane anchor subunit: J2N69_22810.
9. Fumarate <=> (S)-Malate. (S)-Malate <=> Fumarate + H2O (R01082, EC 4.2.1.2). Catalysed by fumarate hydratase, class I: J2N69_23740; fumarate hydratase, class II: J2N69_23730.
10. (S)-Malate <=> Oxaloacetate. (S)-Malate + NAD+ <=> Oxaloacetate + NADH + H+ (R00342, EC 1.1.1.37). Catalysed by malate dehydrogenase: J2N69_22605.

Glycine cleavage system (module M00621, complete in this genome)
1. Glycine + Lipoylprotein <=> [Protein]-S8-aminomethyldihydrolipoyllysine + CO2 (R03425, EC 1.4.4.2). Catalysed by glycine cleavage system P protein (glycine dehydrogenase): gcvP (J2N69_04865).
2. [Protein]-S8-aminomethyldihydrolipoyllysine + Tetrahydrofolate <=> Dihydrolipoylprotein + 5,10-Methylenetetrahydrofolate + Ammonia (R04125, EC 2.1.2.10). Catalysed by glycine cleavage system T protein (aminomethyltransferase): gcvT (J2N69_26045).
3. Dihydrolipoylprotein => Lipoylprotein. Dihydrolipoylprotein + NAD+ <=> Lipoylprotein + NADH + H+ (R03815, EC 1.8.1.4). Catalysed by dihydrolipoyl dehydrogenase: lpdA.
4. From the substrate of step 2: Glycine + Tetrahydrofolate => Ammonia + 5,10-Methylenetetrahydrofolate. Glycine + Tetrahydrofolate + NAD+ <=> 5,10-Methylenetetrahydrofolate + Ammonia + CO2 + NADH + H+ (R01221, EC 1.4.1.27). Catalysed by glycine cleavage system P protein (glycine dehydrogenase): gcvP; dihydrolipoyl dehydrogenase: lpdA; glycine cleavage system T protein (aminomethyltransferase): gcvT; glycine cleavage system H protein: gcvH (J2N69_26040).

Serine biosynthesis, glycerate-3P => serine (module M00020, complete in this genome)
1. 3-Phospho-D-glycerate => 3-Phosphonooxypyruvate. 3-Phospho-D-glycerate + NAD+ <=> 3-Phosphonooxypyruvate + NADH + H+ (R01513, EC 1.1.1.95). Catalysed by D-3-phosphoglycerate dehydrogenase / 2-oxoglutarate reductase: serA (J2N69_26280).
2. 3-Phosphonooxypyruvate => O-Phospho-L-serine. O-Phospho-L-serine + 2-Oxoglutarate <=> 3-Phosphonooxypyruvate + L-Glutamate (R04173, EC 2.6.1.52). Catalysed by phosphoserine aminotransferase: serC (J2N69_15880).
3. O-Phospho-L-serine => L-Serine. O-Phospho-L-serine + H2O <=> L-Serine + Orthophosphate (R00582, EC 3.1.3.3). Catalysed by phosphoserine phosphatase: serB (J2N69_07370), J2N69_18365.

Propanoyl-CoA metabolism, propanoyl-CoA => succinyl-CoA (module M00741, complete in this genome)
1. Propanoyl-CoA => (S)-Methylmalonyl-CoA. ATP + Propanoyl-CoA + HCO3- <=> ADP + Orthophosphate + (S)-Methylmalonyl-CoA (R01859, EC 6.4.1.3). Catalysed by acetyl-CoA/propionyl-CoA/long-chain acyl-CoA carboxylase, biotin carboxylase, biotin carboxyl carrier protein: J2N69_23175; propionyl-CoA/long-chain acyl-CoA carboxylase carboxyl transferase subunit: J2N69_23195; acyl-CoA carboxylase epsilon subunit: J2N69_23190.
2. (S)-Methylmalonyl-CoA => (R)-Methylmalonyl-CoA. (R)-Methylmalonyl-CoA <=> (S)-Methylmalonyl-CoA (R02765, EC 5.1.99.1). Catalysed by methylmalonyl-CoA/ethylmalonyl-CoA epimerase: mce (J2N69_25610).
3. (R)-Methylmalonyl-CoA <=> Succinyl-CoA (R00833, EC 5.4.99.2). Catalysed by methylmalonyl-CoA mutase: mutA (J2N69_02105), scpA (J2N69_02110); methylmalonyl-CoA mutase, N-terminal domain: J2N69_22905.

Phosphate acetyltransferase-acetate kinase pathway, acetyl-CoA => acetate (module M00579, complete in this genome)
1. Acetyl-CoA <=> Acetyl phosphate. Acetyl-CoA + Orthophosphate <=> CoA + Acetyl phosphate (R00230, EC 2.3.1.8). Catalysed by phosphate acetyltransferase: pta (J2N69_25760).
2. Acetyl phosphate <=> Acetate. ATP + Acetate <=> ADP + Acetyl phosphate (R00315, EC 2.7.2.1). Catalysed by acetate kinase: J2N69_25755.

Reductive pentose phosphate cycle (Calvin cycle) (module M00165, partly present)
1. CO2 + D-Ribulose 1,5-bisphosphate => 3-Phospho-D-glycerate. Reaction R00024. No gene is listed for this step.
2. 3-Phospho-D-glycerate <=> 3-Phospho-D-glyceroyl phosphate. Reaction R01512 (J2N69_08085), as in step 7 of module M00001.
3. 3-Phospho-D-glyceroyl phosphate <=> D-Glyceraldehyde 3-phosphate. Reaction R01061 (gap, J2N69_32650), as in step 6 of module M00001.
4. D-Glyceraldehyde 3-phosphate <=> Glycerone phosphate. Reaction R01015 (tpiA), as in step 5 of module M00001.
5. D-Glyceraldehyde 3-phosphate + Glycerone phosphate <=> D-Fructose 1,6-bisphosphate. Reaction R01068 (J2N69_16675, fbaA), as in step 4 of module M00001.
6. D-Fructose 1,6-bisphosphate => D-Fructose 6-phosphate. D-Fructose 1,6-bisphosphate + H2O <=> D-Fructose 6-phosphate + Orthophosphate (R00762, EC 3.1.3.11). Catalysed by fructose-1,6-bisphosphatase II: glpX (J2N69_23755).
7. D-Fructose 6-phosphate + D-Glyceraldehyde 3-phosphate <=> D-Erythrose 4-phosphate + D-Xylulose 5-phosphate. Reaction R01067 (J2N69_02355, J2N69_02360, tkt, J2N69_31695, J2N69_33000, J2N69_33005), as in step 8 of module M00004.
8. D-Erythrose 4-phosphate + Glycerone phosphate => Sedoheptulose 1,7-bisphosphate. Sedoheptulose 1,7-bisphosphate <=> Glycerone phosphate + D-Erythrose 4-phosphate (R01829, EC 4.1.2.13). Catalysed by fructose-bisphosphate aldolase, class II: J2N69_16675, fbaA.
9. From the product of step 7: D-Erythrose 4-phosphate + D-Fructose 6-phosphate <=> Sedoheptulose 7-phosphate + D-Glyceraldehyde 3-phosphate. Reaction R08575 (tal), as in step 7 of module M00004.
10. From the product of step 8: Sedoheptulose 1,7-bisphosphate => Sedoheptulose 7-phosphate. Reaction R01845. No gene is listed for this step.
11. Sedoheptulose 7-phosphate + D-Glyceraldehyde 3-phosphate <=> D-Ribose 5-phosphate + D-Xylulose 5-phosphate. Reaction R01641 (J2N69_02355, J2N69_02360, tkt, J2N69_31695, J2N69_33000, J2N69_33005), as in step 6 of module M00004.
12. D-Ribose 5-phosphate <=> D-Ribulose 5-phosphate. Reaction R01056 (J2N69_12090), as in step 5 of module M00004.
13. From the product of step 11: D-Xylulose 5-phosphate <=> D-Ribulose 5-phosphate. Reaction R01529 (rpe), as in step 4 of module M00004.
14. D-Ribulose 5-phosphate => D-Ribulose 1,5-bisphosphate. Reaction R01523. No gene is listed for this step.

Reductive citrate cycle (Arnon-Buchanan cycle) (module M00173, partly present)
1. Acetyl-CoA <=> Pyruvate. 2 Reduced ferredoxin + Acetyl-CoA + CO2 + 2 H+ <=> 2 Oxidized ferredoxin + Pyruvate + CoA (R01196, EC 1.2.7.11). Catalysed by 2-oxoglutarate/2-oxoacid ferredoxin oxidoreductase subunit alpha: J2N69_21755; 2-oxoglutarate/2-oxoacid ferredoxin oxidoreductase subunit beta: J2N69_21750.
2. Pyruvate => Phosphoenolpyruvate. ATP + Pyruvate + Orthophosphate <=> AMP + Phosphoenolpyruvate + Diphosphate (R00206, EC 2.7.9.1). Catalysed by pyruvate, orthophosphate dikinase: ppdK (J2N69_11015).
3. Phosphoenolpyruvate => Oxaloacetate. Orthophosphate + Oxaloacetate <=> H2O + Phosphoenolpyruvate + CO2 (R00345, EC 4.1.1.31). Catalysed by phosphoenolpyruvate carboxylase: ppc (J2N69_14605).
4. Oxaloacetate <=> (S)-Malate. Reaction R00342 (J2N69_22605), as in step 10 of module M00009.
5. (S)-Malate <=> Fumarate. Reaction R01082 (J2N69_23740, J2N69_23730), as in step 9 of module M00009.
6. Fumarate <=> Succinate. Reaction R02164 (sdhA, J2N69_24125, J2N69_33890, J2N69_22800, J2N69_24120, J2N69_33895, sdhC, J2N69_33885, J2N69_22810), as in step 8 of module M00009.
7. Succinate <=> Succinyl-CoA. Reaction R00405 (sucD, sucC), as in step 7 of module M00009.
8. Succinyl-CoA <=> 2-Oxoglutarate. Reaction R01197 (J2N69_21755, J2N69_21750), as in the alternative to steps 4-5 of module M00009.
9. 2-Oxoglutarate <=> Isocitrate. Reaction R00267 (J2N69_05975), as in step 3 of module M00009.
10. Isocitrate => cis-Aconitate. Reaction R01900 (acnA), as in step 2 of module M00009.
11. cis-Aconitate => Citrate. Reaction R01325 (acnA), as in step 2 of module M00009.
12. Citrate => (3S)-Citryl-CoA. Reaction R01322. No gene is listed for this step.
13. (3S)-Citryl-CoA => Oxaloacetate + Acetyl-CoA. Reaction R00354. No gene is listed for this step.

Semi-phosphorylative Entner-Doudoroff pathway, gluconate => glycerate-3P (module M00308, partly present)
1. D-Gluconic acid => 2-Dehydro-3-deoxy-D-gluconate. Reaction R01538. No gene is listed for this step.
2. 2-Dehydro-3-deoxy-D-gluconate => 2-Dehydro-3-deoxy-6-phospho-D-gluconate. ATP + 2-Dehydro-3-deoxy-D-gluconate <=> ADP + 2-Dehydro-3-deoxy-6-phospho-D-gluconate (R01541, EC 2.7.1.45). Catalysed by 2-dehydro-3-deoxygluconokinase: J2N69_23530.
3. 2-Dehydro-3-deoxy-6-phospho-D-gluconate <=> D-Glyceraldehyde 3-phosphate + Pyruvate (R05605, EC 4.1.2.14). Catalysed by 2-dehydro-3-deoxyphosphogluconate aldolase / (4S)-4-hydroxy-2-oxoglutarate aldolase: eda (J2N69_10140).
4. D-Glyceraldehyde 3-phosphate <=> 3-Phospho-D-glyceroyl phosphate. Reaction R01061 (gap, J2N69_32650), as in step 6 of module M00001.
5. 3-Phospho-D-glyceroyl phosphate <=> 3-Phospho-D-glycerate. Reaction R01512 (J2N69_08085), as in step 7 of module M00001.

Further reactions
  Acetyl-CoA => Malonyl-CoA. ATP + Acetyl-CoA + HCO3- <=> ADP + Orthophosphate + Malonyl-CoA (R00742, EC 6.4.1.2). Catalysed by acetyl-CoA/propionyl-CoA/long-chain acyl-CoA carboxylase, biotin carboxylase, biotin carboxyl carrier protein: J2N69_23175.
  3-Hydroxypropionyl-CoA => Propenoyl-CoA. 3-Hydroxypropionyl-CoA <=> Propenoyl-CoA + H2O (R03045, EC 4.2.1.17). Catalysed by 3-hydroxyacyl-CoA dehydrogenase / enoyl-CoA hydratase / 3-hydroxybutyryl-CoA epimerase: J2N69_32675.
  Crotonoyl-CoA <=> (S)-3-Hydroxybutanoyl-CoA. (S)-3-Hydroxybutanoyl-CoA <=> Crotonoyl-CoA + H2O (R03026, EC 4.2.1.17). Catalysed by 3-hydroxyacyl-CoA dehydrogenase / enoyl-CoA hydratase / 3-hydroxybutyryl-CoA epimerase: J2N69_32675.
  (S)-3-Hydroxybutanoyl-CoA <=> Acetoacetyl-CoA. (S)-3-Hydroxybutanoyl-CoA + NAD+ <=> Acetoacetyl-CoA + NADH + H+ (R01975, EC 1.1.1.35). Catalysed by 3-hydroxyacyl-CoA dehydrogenase / enoyl-CoA hydratase / 3-hydroxybutyryl-CoA epimerase: J2N69_32675.
  Acetoacetyl-CoA <=> Acetyl-CoA. 2 Acetyl-CoA <=> CoA + Acetoacetyl-CoA (R00238, EC 2.3.1.9). Catalysed by acetyl-CoA C-acetyltransferase: J2N69_10315, J2N69_14340, J2N69_25615, J2N69_32355, J2N69_32670, J2N69_34810.
  Crotonoyl-CoA => (2S)-Ethylmalonyl-CoA. (2S)-Ethylmalonyl-CoA + NADP+ <=> Crotonoyl-CoA + CO2 + NADPH + H+ (R09291, EC 1.3.1.85). Catalysed by crotonyl-CoA carboxylase/reductase: ccrA (J2N69_01060).
  (2S)-Ethylmalonyl-CoA <=> (2R)-Ethylmalonyl-CoA (R09979, EC 5.1.99.1). Catalysed by methylmalonyl-CoA/ethylmalonyl-CoA epimerase: mce.
  (2R)-Ethylmalonyl-CoA <=> (2S)-Methylsuccinyl-CoA (R09292, EC 5.4.99.63). Catalysed by ethylmalonyl-CoA mutase: J2N69_31305.
  Hydrogen peroxide => Oxygen. 2 Hydrogen peroxide <=> Oxygen + 2 H2O (R00009, EC 1.11.1.6). Catalysed by catalase: J2N69_24695, J2N69_30070, J2N69_30465, J2N69_35295.
  Glycine => L-Serine. 5,10-Methylenetetrahydrofolate + Glycine + H2O <=> Tetrahydrofolate + L-Serine (R00945, EC 2.1.2.1). Catalysed by glycine hydroxymethyltransferase: J2N69_22720, J2N69_25435, J2N69_26035.
  (S)-Malate <=> Pyruvate. (S)-Malate + NAD+ <=> Pyruvate + CO2 + NADH + H+ (R00214, EC 1.1.1.38). Catalysed by malate dehydrogenase (oxaloacetate-decarboxylating): J2N69_13570, J2N69_25040.
  Acetate => Acetyl-CoA. ATP + Acetate + CoA <=> AMP + Diphosphate + Acetyl-CoA (R00235, EC 6.2.1.1). Catalysed by acetyl-CoA synthetase: acs (J2N69_20215).
  10-Formyltetrahydrofolate => 5,10-Methenyltetrahydrofolate. 5,10-Methenyltetrahydrofolate + H2O <=> 10-Formyltetrahydrofolate + H+ (R01655, EC 3.5.4.9). Catalysed by methylenetetrahydrofolate dehydrogenase (NADP+) / methenyltetrahydrofolate cyclohydrolase: J2N69_22570.
  5,10-Methenyltetrahydrofolate => 5,10-Methylenetetrahydrofolate. 5,10-Methylenetetrahydrofolate + NADP+ <=> 5,10-Methenyltetrahydrofolate + NADPH (R01220, EC 1.5.1.5). Catalysed by methylenetetrahydrofolate dehydrogenase (NADP+) / methenyltetrahydrofolate cyclohydrolase: J2N69_22570.
  5,10-Methylenetetrahydrofolate => 5-Methyltetrahydrofolate. 5-Methyltetrahydrofolate + NAD+ <=> 5,10-Methylenetetrahydrofolate + NADH + H+ (R07168, EC 1.5.1.54). Catalysed by methylenetetrahydrofolate reductase (NADH): metF (J2N69_09030).
  3-Oxopropanoate => Acetyl-CoA. 3-Oxopropanoate + CoA + NAD+ <=> Acetyl-CoA + CO2 + NADH + H+ (R00705, EC 1.2.1.18, 1.2.1.27). Catalysed by malonate-semialdehyde dehydrogenase (acetylating) / methylmalonate-semialdehyde dehydrogenase: mmsA (J2N69_12435).
  3-Oxopropanoate => Acetyl-CoA. 3-Oxopropanoate + CoA + NADP+ <=> Acetyl-CoA + CO2 + NADPH + H+ (R00706, EC 1.2.1.18). Catalysed by malonate-semialdehyde dehydrogenase (acetylating) / methylmalonate-semialdehyde dehydrogenase: mmsA.
  Glycerone => Glycerone phosphate. ATP + Glycerone <=> ADP + Glycerone phosphate (R01011, EC 2.7.1.29). Catalysed by triose/dihydroxyacetone kinase / FAD-AMP lyase (cyclizing): J2N69_04205.
  O-Acetyl-L-serine + Hydrogen sulfide => L-Cysteine. O-Acetyl-L-serine + Hydrogen sulfide <=> L-Cysteine + Acetate (R00897, EC 2.5.1.47). Catalysed by cysteine synthase: J2N69_00195, J2N69_03955, J2N69_31615.
  D-Ribose 5-phosphate <=> 5-Phospho-alpha-D-ribose 1-diphosphate. ATP + D-Ribose 5-phosphate <=> AMP + 5-Phospho-alpha-D-ribose 1-diphosphate (R01049, EC 2.7.6.1). Catalysed by ribose-phosphate pyrophosphokinase: J2N69_14590.
  (Z)-But-2-ene-1,2,3-tricarboxylate <=> (2S,3R)-3-Hydroxybutane-1,2,3-tricarboxylate. (2S,3R)-3-Hydroxybutane-1,2,3-tricarboxylate <=> (Z)-But-2-ene-1,2,3-tricarboxylate + H2O (R04425, EC 4.2.1.99). Catalysed by aconitate hydratase A / 2-methylisocitrate dehydratase: acnA.
  (S)-Malate <=> Acetyl-CoA + Glyoxylate. (S)-Malate + CoA <=> Acetyl-CoA + H2O + Glyoxylate (R00472, EC 2.3.3.9). Catalysed by malate synthase: aceB (J2N69_30725).
  Pyruvate => Acetyl-CoA. Pyruvate + CoA + NAD+ <=> Acetyl-CoA + CO2 + NADH + H+ (R00209, EC 1.2.1.104). Catalysed by pyruvate dehydrogenase E1 component: aceE (J2N69_09420), aceE (J2N69_10495); dihydrolipoyl dehydrogenase: lpdA; pyruvate dehydrogenase E2 component (dihydrolipoyllysine-residue acetyltransferase): sucB (J2N69_09410).
  Crotonoyl-CoA => Butanoyl-CoA. Butanoyl-CoA + NADP+ <=> Crotonoyl-CoA + NADPH + H+ (R09738, EC 1.3.1.86). Catalysed by crotonyl-CoA reductase: ccrA (J2N69_31310).
  (S)-3-Hydroxybutanoyl-CoA <=> Acetoacetyl-CoA. (S)-3-Hydroxybutanoyl-CoA + NADP+ <=> Acetoacetyl-CoA + NADPH + H+ (R01976, EC 1.1.1.157). Catalysed by 3-hydroxybutyryl-CoA dehydrogenase: J2N69_06030, J2N69_19130, J2N69_25545, J2N69_31320, J2N69_35520.
  2-Oxoglutarate => Succinyl-CoA. 2-Oxoglutarate + CoA + NAD+ <=> Succinyl-CoA + CO2 + NADH + H+ (R08549, EC 1.2.1.105). Catalysed by dihydrolipoyl dehydrogenase: lpdA; multifunctional 2-oxoglutarate metabolism enzyme: J2N69_25125.
  alpha-D-Glucose 6-phosphate <=> beta-D-Fructose 6-phosphate (R02740, EC 5.3.1.9). Catalysed by glucose-6-phosphate isomerase: pgi.
  L-Serine => Ammonia + Pyruvate. L-Serine <=> Pyruvate + Ammonia (R00220, EC 4.3.1.17, 4.3.1.19). Catalysed by L-serine dehydratase: J2N69_26030; threonine dehydratase: ilvA (J2N69_23350).
  D-Gluconic acid => 6-Phospho-D-gluconate. ATP + D-Gluconic acid <=> ADP + 6-Phospho-D-gluconate (R01737, EC 2.7.1.12). Catalysed by gluconokinase: J2N69_06625.
  Formaldehyde => Formate. S-(Hydroxymethyl)glutathione + NAD+ <=> S-Formylglutathione + NADH + H+ (R06983, EC 1.1.1.284). Catalysed by S-(hydroxymethyl)glutathione dehydrogenase / alcohol dehydrogenase: J2N69_06775, J2N69_10175.
  D-Glucono-1,5-lactone => D-Gluconic acid. D-Glucono-1,5-lactone + H2O <=> D-Gluconic acid (R01519, EC 3.1.1.17). Catalysed by gluconolactonase: J2N69_32610.

Other genes on the map
  J2N69_33485: glucose 1-dehydrogenase [K22969; EC 1.1.1.47]

Modules complete in this genome
  Serine biosynthesis, glycerate-3P => serine (M00020)
  Citrate cycle, first carbon oxidation, oxaloacetate => 2-oxoglutarate (M00010)
  Citrate cycle, second carbon oxidation, 2-oxoglutarate => oxaloacetate (M00011)
  Glycolysis, core module involving three-carbon compounds (M00002)
  Pentose phosphate pathway (Pentose phosphate cycle) (M00004)
  PRPP biosynthesis, ribose-5P => PRPP (M00005)
  Pentose phosphate pathway, oxidative phase, glucose-6P => ribulose-5P (M00006)
  Glycolysis (Embden-Meyerhof pathway), glucose => pyruvate (M00001)
  Pentose phosphate pathway, non-oxidative phase, fructose-6P => ribose-5P (M00007)
  Citrate cycle (TCA cycle, Krebs cycle) (M00009)
  Propanoyl-CoA metabolism, propanoyl-CoA => succinyl-CoA (M00741)
  Glycine cleavage system (M00621)
  Phosphate acetyltransferase-acetate kinase pathway, acetyl-CoA => acetate (M00579)
  CAM (Crassulacean acid metabolism), dark (M00168)
  Pyruvate oxidation, pyruvate => acetyl-CoA (M00307)
